Cardiolipin Biosynthesis CL(22:5(4Z,7Z,10Z,13Z,16Z)/22:5(4Z,7Z,10Z,13Z,16Z)/22:6(4Z,7Z,10Z,13Z,16Z,19Z)/22:5(4Z,7Z,10Z,13Z,16Z)) (SMP0072412, PW073428)

Organism: Mus musculus
Category: Metabolic

Summary
Cardiolipin (CL) is an important component of the inner mitochondrial membrane where it constitutes about 20% of the total lipid composition. It is essential for the optimal function of numerous enzymes that are involved in mitochondrial energy metabolism (Wikipedia). Cardiolipin biosynthesis occurs mainly in the mitochondria, but there also exists an alternative synthesis route for CDP-diacylglycerol that takes place in the endoplasmic reticulum. This second route may supplement this pathway. All membrane-localized enzymes are coloured dark green in the image. First, dihydroxyacetone phosphate (or glycerone phosphate) from glycolysis is used by the cytosolic enzyme glycerol-3-phosphate dehydrogenase [NAD(+)] to synthesize sn-glycerol 3-phosphate. Second, the mitochondrial outer membrane enzyme glycerol-3-phosphate acyltransferase esterifies an acyl-group to the sn-1 position of sn-glycerol 3-phosphate to form 1-acyl-sn-glycerol 3-phosphate (lysophosphatidic acid or LPA). Third, the enzyme 1-acyl-sn-glycerol-3-phosphate acyltransferase converts LPA into phosphatidic acid (PA or 1,2-diacyl-sn-glycerol 3-phosphate) by esterifying an acyl-group to the sn-2 position of the glycerol backbone. PA is then transferred to the inner mitochondrial membrane to continue cardiolipin synthesis. Fourth, magnesium-dependent phosphatidate cytidylyltransferase catalyzes the conversion of PA into CDP-diacylglycerol. Fifth, CDP-diacylglycerol--glycerol-3-phosphate 3-phosphatidyltransferase synthesizes phosphatidylglycerophosphate (PGP). Sixth, phosphatidylglycerophosphatase and protein-tyrosine phosphatase dephosphorylates PGP to form phosphatidylglycerol (PG). Last, cardiolipin synthase catalyzes the synthesis of cardiolipin by transferring a phosphatidyl group from a second CDP-diacylglycerol to PG. It requires a divalent metal cation cofactor.

Steps
1. NADH + Dihydroxyacetone phosphate + Hydrogen Ion => NAD + Glycerol 3-phosphate; catalyst: Glycerol-3-phosphate dehydrogenase [NAD(+)], cytoplasmic (Gpd1)
2. Osbondoyl-CoA + Glycerol 3-phosphate => Coenzyme A + LPA(22:5(4Z,7Z,10Z,13Z,16Z)/0:0); catalyst: Glycerol-3-phosphate acyltransferase 1, mitochondrial (Gpam)
3. Osbondoyl-CoA + LPA(22:5(4Z,7Z,10Z,13Z,16Z)/0:0) => Coenzyme A + PA(22:5(4Z,7Z,10Z,13Z,16Z)/22:5(4Z,7Z,10Z,13Z,16Z)); catalyst: 1-acyl-sn-glycerol-3-phosphate acyltransferase epsilon (Agpat5)
4. Transport: PA(22:5(4Z,7Z,10Z,13Z,16Z)/22:5(4Z,7Z,10Z,13Z,16Z)) [Mitochondrial Outer Membrane] => PA(22:5(4Z,7Z,10Z,13Z,16Z)/22:5(4Z,7Z,10Z,13Z,16Z)) [Mitochondrial Inner Membrane]
5. Cytidine triphosphate + PA(22:5(4Z,7Z,10Z,13Z,16Z)/22:5(4Z,7Z,10Z,13Z,16Z)) => CDP-DG(22:5(4Z,7Z,10Z,13Z,16Z)/22:5(4Z,7Z,10Z,13Z,16Z)) + Pyrophosphate; catalyst: Phosphatidate cytidylyltransferase 2 (Cds2); EC 2.7.7.41
6. CDP-DG(22:5(4Z,7Z,10Z,13Z,16Z)/22:5(4Z,7Z,10Z,13Z,16Z)) + Glycerol 3-phosphate => Cytidine monophosphate + PGP(22:5(4Z,7Z,10Z,13Z,16Z)/22:5(4Z,7Z,10Z,13Z,16Z)); catalyst: CDP-diacylglycerol--glycerol-3-phosphate 3-phosphatidyltransferase, mitochondrial (Pgs1); EC 2.7.8.5
7. Water + PGP(22:5(4Z,7Z,10Z,13Z,16Z)/22:5(4Z,7Z,10Z,13Z,16Z)) => Phosphate + PG(22:5(4Z,7Z,10Z,13Z,16Z)/22:5(4Z,7Z,10Z,13Z,16Z)); catalyst: Phosphatidylglycerophosphatase and protein-tyrosine phosphatase 1 (Ptpmt1)
8. CDP-DG(22:6(4Z,7Z,10Z,13Z,16Z,19Z)/22:5(4Z,7Z,10Z,13Z,16Z)) + PG(22:5(4Z,7Z,10Z,13Z,16Z)/22:5(4Z,7Z,10Z,13Z,16Z)) => Cytidine monophosphate + CL(22:5(4Z,7Z,10Z,13Z,16Z)/22:5(4Z,7Z,10Z,13Z,16Z)/22:6(4Z,7Z,10Z,13Z,16Z,19Z)/22:5(4Z,7Z,10Z,13Z,16Z)); catalyst: Cardiolipin synthase (CMP-forming) (Crls1)

Linked pathways
Glycolysis via Dihydroxyacetone phosphate

Proteins
Glycerol-3-phosphate acyltransferase 1, mitochondrial (Gpam, Q61586); Phosphatidylglycerophosphatase and protein-tyrosine phosphatase 1 (Ptpmt1, Q66GT5); CDP-diacylglycerol--glycerol-3-phosphate 3-phosphatidyltransferase, mitochondrial (Pgs1, Q8BHF7); Phosphatidate cytidylyltransferase 2 (Cds2, Q99L43); 1-acyl-sn-glycerol-3-phosphate acyltransferase epsilon (Agpat5, Q9D1E8); Cardiolipin synthase (CMP-forming) (Crls1, Q80ZM8); Glycerol-3-phosphate dehydrogenase [NAD(+)], cytoplasmic (Gpd1, P13707)

Metabolites
CDP-DG(22:5(4Z,7Z,10Z,13Z,16Z)/22:5(4Z,7Z,10Z,13Z,16Z)); CDP-DG(22:6(4Z,7Z,10Z,13Z,16Z,19Z)/22:5(4Z,7Z,10Z,13Z,16Z)); CL(22:5(4Z,7Z,10Z,13Z,16Z)/22:5(4Z,7Z,10Z,13Z,16Z)/22:6(4Z,7Z,10Z,13Z,16Z,19Z)/22:5(4Z,7Z,10Z,13Z,16Z)); Coenzyme A; Cytidine monophosphate; Cytidine triphosphate; Dihydroxyacetone phosphate; Glycerol 3-phosphate; Hydrogen Ion; LPA(22:5(4Z,7Z,10Z,13Z,16Z)/0:0); NAD; NADH; Osbondoyl-CoA; PA(22:5(4Z,7Z,10Z,13Z,16Z)/22:5(4Z,7Z,10Z,13Z,16Z)); PG(22:5(4Z,7Z,10Z,13Z,16Z)/22:5(4Z,7Z,10Z,13Z,16Z)); PGP(22:5(4Z,7Z,10Z,13Z,16Z)/22:5(4Z,7Z,10Z,13Z,16Z)); Phosphate; Pyrophosphate; Water